reductive TCA cycle I in an organism or community that the file does not name
Subsystem of MGYG000318321.gff (ParkinsonLab/ChickenGIT_modeling), a genome-scale metabolic model of an organism or community that the file does not name. It holds 14 reactions and 2 genes.

1. citrate hydroxymutase, EC 4.2.1.3, 4.2.1.4
   Citrate <=> Isocitrate  (cytosol)
   Genes: MGYG000318321_7_52417_50288
   KEGG R01324; MetaNetX MNXR95384

2. Isocitrate:NADP+ oxidoreductase (decarboxylating), EC 1.1.1.42
   NADP + Isocitrate => CO2 + NADPH + 2-Oxoglutarate  (cytosol)
   Genes: MGYG000318321_15_34929_36119
   KEGG R00267; MetaNetX MNXR100781

3. Isocitrate:NADP+ oxidoreductase (decarboxylating), EC 1.1.1.42
   NADP + Isocitrate <=> H+ + NADPH + Oxalosuccinate  (cytosol)
   Genes: MGYG000318321_15_34929_36119
   KEGG R01899; MetaNetX MNXR105340

4. oxalosuccinate carboxy-lyase (2-oxoglutarate-forming), EC 1.1.1.42
   H+ + Oxalosuccinate => CO2 + 2-Oxoglutarate  (cytosol)
   Genes: MGYG000318321_15_34929_36119
   KEGG R00268; MetaNetX MNXR105305

5. Isocitrate:NADP+ oxidoreductase, EC 1.1.1.42
   NADP + D-threo-Isocitric acid <=> H+ + NADPH + Oxalosuccinate  (cytosol)
   Genes: MGYG000318321_15_34929_36119

6. Isocitrate:NADP+ oxidoreductase, EC 1.1.1.42
   NADP + D-erythro-Isocitric acid <=> H+ + NADPH + Oxalosuccinate  (cytosol)
   Genes: MGYG000318321_15_34929_36119

7. isocitrate hydro-lyase (cis-aconitate-forming), EC 4.2.1.3, 4.2.1.4
   Isocitrate <=> H2O + cis-Aconitate  (cytosol)
   Genes: MGYG000318321_7_52417_50288
   KEGG R01900; MetaNetX MNXR95387

8. citrate hydro-lyase (cis-aconitate-forming), EC 4.2.1.3, 4.2.1.4
   Citrate <=> H2O + cis-Aconitate  (cytosol)
   Genes: MGYG000318321_7_52417_50288
   KEGG R01325; MetaNetX MNXR95386

9. isocitrate hydro-lyase (cis-aconitate-forming), EC 4.2.1.3, 4.2.1.4
   D-threo-Isocitric acid <=> H2O + cis-Aconitate  (cytosol)
   Genes: MGYG000318321_7_52417_50288

10. isocitrate hydro-lyase (cis-aconitate-forming), EC 4.2.1.3, 4.2.1.4
   D-erythro-Isocitric acid <=> H2O + cis-Aconitate  (cytosol)
   Genes: MGYG000318321_7_52417_50288

11. citrate hydroxymutase, EC 4.2.1.3, 4.2.1.4
   Citrate <=> D-threo-Isocitric acid  (cytosol)
   Genes: MGYG000318321_7_52417_50288

12. Isocitrate:NADP+ oxidoreductase (decarboxylating), EC 1.1.1.42
   NADP + D-threo-Isocitric acid => CO2 + NADPH + 2-Oxoglutarate  (cytosol)
   Genes: MGYG000318321_15_34929_36119

13. citrate hydroxymutase, EC 4.2.1.3, 4.2.1.4
   Citrate <=> D-erythro-Isocitric acid  (cytosol)
   Genes: MGYG000318321_7_52417_50288

14. Isocitrate:NADP+ oxidoreductase (decarboxylating), EC 1.1.1.42
   NADP + D-erythro-Isocitric acid => CO2 + NADPH + 2-Oxoglutarate  (cytosol)
   Genes: MGYG000318321_15_34929_36119

Genes: MGYG000318321_15_34929_36119, MGYG000318321_7_52417_50288